Histidine Biosynthesis in an organism or community that the file does not name
Subsystem of 2015_07_24_model (marichards/methanococcus), a genome-scale metabolic model of an organism or community that the file does not name. It holds 12 reactions and 16 genes.

1. L-Tyrosine:2-oxoglutarate aminotransferase (rxn00527_c0), EC 2.6.1.1, 2.6.1.9, 2.6.1.5, 2.6.1.57
   2-Oxoglutarate + L-Tyrosine ⇌ L-Glutamate + p-hydroxyphenylpyruvate  (cytosol)
   Genes: (mmp0315 and mmp0316) or (mmp0713 and mmp0714)

2. 5-Amino-2-oxopentanoate:2-oxoglutarate aminotransferase (rxn02320_c0), EC 2.6.1.9
   2-Oxoglutarate + L-histidinol-phosphate ⇌ L-Glutamate + imidazole_acetol-phosphate  (cytosol)
   Genes: mmp1216 and mmp1527

3. L-Phenylalanine:2-oxoglutarate aminotransferase (rxn00493_c0), EC 2.6.1.1, 2.6.1.9, 2.6.1.5, 2.6.1.57, 2.6.1.58
   2-Oxoglutarate + L-Phenylalanine ⇌ L-Glutamate + Phenylpyruvate  (cytosol)
   Genes: (mmp0315 and mmp0316) or (mmp0713 and mmp0714)

4. 1-(5-Phospho-D-ribosyl)-ATP:pyrophosphate phosphoribosyl-transferase (rxn00789_c0), EC 2.4.2.17
   ATP + PRPP → PPi + Phosphoribosyl-ATP  (cytosol)
   Genes: mmp0947

5. Phosphoribosyl-ATP pyrophosphohydrolase (rxn02834_c0), EC 3.6.1.31
   H2O + Phosphoribosyl-ATP → PPi + Phosphoribosyl-AMP  (cytosol)
   Genes: mmp0280 and mmp0051

6. 1-(5-phospho-D-ribosyl)-AMP 1,6-hydrolase (rxn02835_c0), EC 3.5.4.19
   H2O + Phosphoribosyl-AMP ⇌ phosphoribosylformiminoaicar-phosphate  (cytosol)
   Genes: mmp0280 and mmp0051

7. N-(5'-Phospho-D-ribosylformimino)-5-amino-1- (rxn03175_c0), EC 5.3.1.16
   phosphoribosylformiminoaicar-phosphate ⇌ phosphoribulosylformimino-AICAR-phosphate  (cytosol)
   Genes: mmp0417

8. Imidazole-glycerol-3-phosphate synthase (rxn03135_c0), EC 2.4.2.-, 4.1.3.-, 4.3.2.10
   L-Glutamine + phosphoribulosylformimino-AICAR-phosphate → H + L-Glutamate + AICAR + D-erythro-imidazol-glycerol-phosphate  (cytosol)
   Genes: (mmp0256 or mmp1082) and (mmp1722 or mmp1083)

9. D-erythro-1-(Imidazol-4-yl)glycerol 3-phosphate hydro-lyase (rxn02473_c0), EC 4.2.1.19
   D-erythro-imidazol-glycerol-phosphate → H2O + imidazole_acetol-phosphate  (cytosol)
   Genes: mmp0548

10. L-Histidinol-phosphate phosphohydrolase (rxn02160_c0), EC 3.1.3.15
   H2O + L-histidinol-phosphate → H + Phosphate + L-Histidinol  (cytosol)
   Genes: mmp0548

11. L-Histidinol:NAD+ oxidoreductase (rxn02159_c0), EC 1.1.1.23
   NAD + L-Histidinol ⇌ H + NADH + L-Histidinal  (cytosol)
   Genes: mmp0968

12. L-Histidinal:NAD+ oxidoreductase (rxn00863_c0), EC 1.1.1.23
   H2O + NAD + L-Histidinal → 2 H + NADH + L-Histidine  (cytosol)
   Genes: mmp0968